# Cardiolipin Biosynthesis CL(i-14:0/i-15:0/i-15:0/18:2(9Z,11Z)) (SMP0062781, PW063736)

Organism: Homo sapiens
Category: Disease

## Reactions and transport
1. NADH + Dihydroxyacetone phosphate + Hydrogen Ion => NAD + Glycerol 3-phosphate; catalyst: Glycerol-3-phosphate dehydrogenase [NAD(+)], cytoplasmic (GPD1)
2. Isotetradecanoyl-CoA + Glycerol 3-phosphate => Coenzyme A + LPA(i-14:0/0:0); catalyst: Glycerol-3-phosphate acyltransferase 1, mitochondrial (GPAM)
3. LPA(i-14:0/0:0) + Isopentadecanoyl-CoA => Coenzyme A + PA(i-14:0/i-15:0); catalyst: 1-acyl-sn-glycerol-3-phosphate acyltransferase epsilon (AGPAT5)
4. Cytidine triphosphate + PA(i-14:0/i-15:0) => CDP-DG(i-14:0/i-15:0) + Pyrophosphate; catalyst: Phosphatidate cytidylyltransferase 2 (CDS2); EC 2.7.7.41
5. CDP-DG(i-14:0/i-15:0) + Glycerol 3-phosphate => PGP(i-14:0/i-15:0) + Cytidine monophosphate; catalyst: CDP-diacylglycerol--glycerol-3-phosphate 3-phosphatidyltransferase, mitochondrial (PGS1); EC 2.7.8.5
6. PGP(i-14:0/i-15:0) + Water => PG(i-14:0/i-15:0) + Phosphate; catalyst: Phosphatidylglycerophosphatase and protein-tyrosine phosphatase 1 (PTPMT1)
7. CDP-DG(i-15:0/18:2(9Z,11Z)) + PG(i-14:0/i-15:0) => Cytidine monophosphate + CL(i-14:0/i-15:0/i-15:0/18:2(9Z,11Z)); catalyst: Cardiolipin synthase (CRLS1)

## Linked pathways
Glycolysis via Dihydroxyacetone phosphate

## Proteins
Phosphatidate cytidylyltransferase 2 (CDS2, O95674); Cardiolipin synthase (CRLS1, Q9UJA2); CDP-diacylglycerol--glycerol-3-phosphate 3-phosphatidyltransferase, mitochondrial (PGS1, Q32NB8); Glycerol-3-phosphate acyltransferase 1, mitochondrial (GPAM, Q9HCL2); Glycerol-3-phosphate dehydrogenase [NAD(+)], cytoplasmic (GPD1, P21695); Phosphatidylglycerophosphatase and protein-tyrosine phosphatase 1 (PTPMT1, Q8WUK0); 1-acyl-sn-glycerol-3-phosphate acyltransferase epsilon (AGPAT5, Q9NUQ2)

## Metabolites
CDP-DG(i-14:0/i-15:0); CDP-DG(i-15:0/18:2(9Z,11Z)); CL(i-14:0/i-15:0/i-15:0/18:2(9Z,11Z)); Coenzyme A; Cytidine monophosphate; Cytidine triphosphate; Dihydroxyacetone phosphate; Glycerol 3-phosphate; Hydrogen Ion; Isopentadecanoyl-CoA; Isotetradecanoyl-CoA; LPA(i-14:0/0:0); NAD; NADH; PA(i-14:0/i-15:0); PG(i-14:0/i-15:0); PGP(i-14:0/i-15:0); Phosphate; Pyrophosphate; Water

## Description
Cardiolipin (CL) is an important component of the inner mitochondrial membrane where it constitutes about 20% of the total lipid composition. It is essential for the optimal function of numerous enzymes that are involved in mitochondrial energy metabolism. (Wikipedia) Cardiolipin biosynthesis occurs mainly in the mitochondria, but there also exists an alternative synthesis route for CDP-diacylglycerol that takes place in the endoplasmic reticulum. This second route may supplement this pathway. All membrane-localized enzymes are coloured dark green in the image. First, dihydroxyacetone phosphate (or glycerone phosphate) from glycolysis is used by the cytosolic enzyme glycerol-3-phosphate dehydrogenase [NAD(+)] to synthesize sn-glycerol 3-phosphate. Second, the mitochondrial outer membrane enzyme glycerol-3-phosphate acyltransferase esterifies an acyl-group to the sn-1 position of sn-glycerol 3-phosphate to form 1-acyl-sn-glycerol 3-phosphate (lysophosphatidic acid or LPA). Third, the enzyme 1-acyl-sn-glycerol-3-phosphate acyltransferase converts LPA into phosphatidic acid (PA or 1,2-diacyl-sn-glycerol 3-phosphate) by esterifying an acyl-group to the sn-2 position of the glycerol backbone. PA is then transferred to the inner mitochondrial membrane to continue cardiolipin synthesis. Fourth, magnesium-dependent phosphatidate cytidylyltransferase catalyzes the conversion of PA into CDP-diacylglycerol. Fifth, CDP-diacylglycerol--glycerol-3-phosphate 3-phosphatidyltransferase synthesizes phosphatidylglycerophosphate (PGP). Sixth, phosphatidylglycerophosphatase and protein-tyrosine phosphatase dephosphorylates PGP to form phosphatidylglycerol (PG). Last, cardiolipin synthase catalyzes the synthesis of cardiolipin by transferring a phosphatidyl group from a second CDP-diacylglycerol to PG. It requires a divalent metal cation cofactor. Newly synthesized cardiolipins undergo remodeling, a process carried out by the enzyme tafazzin. A mutated tafazzin gene disrupts this post-synthetic remodeling and causes Barth syndrome (BTHS), an X-linked human disease (PMID: 16973164). BTHS patients seem to lack acyl specificity and consequently, many potential cardiolipin species can exist (PMID: 16226238).

## References
PMID 16678169, PMID 21173190, PMID 22409430, PMID 18238778, PMID 16460752, PMID 24549054, PMID 7772607, PMID 14702039, PMID 17974005